Pathway: O-Antigen repeat unit biosynthesis - Calothrix sp. PCC 7507
KEGG pathway calo00542
Organism: Calothrix sp. PCC 7507 (Prokaryotes > Bacteria > Cyanobacteriota > Calothrix)
The steps and any description are KEGG's general ones. This genome's genes are matched to them by orthology.
Class: Metabolism > Glycan biosynthesis and metabolism

Genes:
  Cal7507_1100: glycosyl transferase family 4 [K02851; EC 2.7.8.33, 2.7.8.35]
  Cal7507_3783: glycosyl transferase family 4 [K02851; EC 2.7.8.33, 2.7.8.35]
